Purine metabolism in Escherichia coli (genome 562.46742)
Subsystem of BiGGr 562_46742, a genome-scale metabolic model of Escherichia coli (genome 562.46742). It holds 3 reactions and 2 genes.
The model file names no subsystems; reactions are grouped by the subsystem or pathway that their identifiers have in BiGG, VMH, KEGG or MetaCyc, so a group may be only a fragment of its pathway.

1. guanylate cyclase, EC 4.6.1.1, 4.6.1.2
   GTP(4-) → 3',5'-cyclic GMP(1-) + diphosphate(3-)  (cytosol)

2. guanosine-5'-triphosphate,3'-diphosphate diphosphatase, EC 3.6.1.11, 3.6.1.40
   guanosine 3'-diphosphate 5'-triphosphate(7-) + H2O → hydron + phosphate + guanosine 3',5'-bis(diphosphate)(6-)  (cytosol)
   Genes: JKJIHJFK_05392

3. guanine deaminase, EC 3.5.4.3
   guanine + H2O + hydron → ammonium + 7H-xanthine  (cytosol)
   Genes: JKJIHJFK_00927

Genes: JKJIHJFK_00927, JKJIHJFK_05392